Alternate Carbon and Nitrogen source, Amines and Polyamines Metabolism in an organism or community that the file does not name
Subsystem of SRR9222363.asm1 (Gibbons-Lab/2021_microbiome_course_data), a genome-scale metabolic model of an organism or community that the file does not name. It holds 9 reactions and 5 genes.
The model file names no subsystems; reactions are grouped by the subsystem or pathway that their identifiers have in BiGG, VMH, KEGG or MetaCyc, so a group may be only a fragment of its pathway.

reaction | equation | compartment | EC | gene rule | PMID
BETALDHy: Betaine-aldehyde dehydrogenase | Betaine aldehyde + H2O + NADP+ -> Glycine betaine + 2 H+ + NADPH | cytosol | 1.2.1.8 | k141_89_200 | -
GBDM: Glycine betaine demethylase | Glycine betaine + H2O + O2 -> N,N-Dimethylglycine + Formaldehyde + Hydrogen peroxide | cytosol | - | - | -
DMGDH2: Dimethylglycine dehydrogenase | N,N-Dimethylglycine + H2O + NAD+ <-> Formaldehyde + H+ + NADH + Sarcosine | cytosol | - | - | -
SARCOX2: Sarcosine oxidase  tetrahydrofolate dependent | O2 + Sarcosine + 5,6,7,8-Tetrahydrofolate -> Glycine + Hydrogen peroxide + 5,10-Methylenetetrahydrofolate | cytosol | - | k141_49_84 | -
CHOLSH: CHOLINE-SULFATASE-RXN | Choline sulfate + H2O -> Choline + H+ + Sulfate | cytosol | 3.1.6.6 | k141_164_76 | -
GG15DAPAH: Gamma glutamyl delta amino valeric acid hydrolase | Gamma glutamyl gamma delta Aminovalerate acid + H2O -> 5-Aminopentanoate + L-Glutamate | cytosol | - | k141_3_92 | -
GG15DAPS: Gamma glutamyl cadaverine synthase | 1,5-Diaminopentane + ATP + L-Glutamate -> ADP + Gamma glutamyl cadaverine synthase + H+ + Phosphate | cytosol | - | - | -
GG15DAPO: Gamma glutamyl cadaverine oxidase | Gamma glutamyl cadaverine synthase + H2O + O2 -> Gamma glutamyl delta Aminopentanal + Hydrogen peroxide + Ammonium | cytosol | - | k141_106_11 | -
GG15DAPDxr: Gamma glutamyl delta aminovalerate dehydrogenase | Gamma glutamyl delta Aminopentanal + H2O + NAD+ <-> Gamma glutamyl gamma delta Aminovalerate acid + 2 H+ + NADH | cytosol | - | - | -

Genes: k141_89_200, k141_164_76, k141_3_92, k141_106_11, k141_49_84